Urea cycle in Moraxella catarrhalis RH4
Subsystem of AGORA2 Moraxella catarrhalis RH4, a genome-scale metabolic model of Moraxella catarrhalis RH4, version 2.01. It holds 6 reactions and 5 genes.
Reactions are grouped by the subsystem they have in other AGORA2 strains.

1. N-acetylglutamate synthase (ACGS), EC 2.3.1.1
   Acetyl-CoA + L-glutamate → N-acetyl-L-glutamate(2-) + CoA + H+  (cytoplasm)
   Genes: 749219.3.120_1.peg
   MetaNetX MNXR30582

2. N-acetyl-g-glutamyl-phosphate reductase (AGPR), EC 1.2.1.38
   2-acetamido-5-oxopentanoate + NADP+ + phosphate ⇌ N-acetyl-L-gamma-glutamyl phosphate(3-) + H+ + NADPH  (cytoplasm)
   Genes: 749219.3.1266.peg
   MetaNetX MNXR571

3. Arginase (ARGN), EC 3.5.3.1
   L-arginine + H2O → Ornithine + Urea  (cytoplasm)
   Genes: g.3162.peg.992
   Rhea 20572; KEGG R00551; MetaNetX MNXR95945

4. ornithine carbamoyltransferase (OCBT), EC 2.1.3.3
   Carbamoyl phosphate + Ornithine ⇌ L-citrulline + H+ + phosphate  (cytoplasm)
   Genes: 749219.3.863_21.peg
   MetaNetX MNXR51003

5. Ornithine Decarboxylase (ORNDC), EC 4.1.1.17
   H+ + Ornithine → CO2 + Putrescine  (cytoplasm)
   Genes: g.3162.peg.498
   Rhea 22967; KEGG R00670; MetaNetX MNXR102209

6. L-Glutamate 5-Semialdehyde Dehydratase (Spontaneous) (G5SADs)
   L-Glutamate 5-semialdehyde → 1-Pyrroline-5-carboxylate + H2O + H+  (cytoplasm)
   Rhea 28237; KEGG R03314; MetaNetX MNXR99897

Genes: 749219.3.120_1.peg, 749219.3.1266.peg, g.3162.peg.992, 749219.3.863_21.peg, g.3162.peg.498